997890.6 (emmamglass/PATHGENN): Cyanoamino acid metabolism
Organism: Bacteroides uniformis CL03T12C37
3 reactions and 24 genes.
The model file names no subsystems; reactions are grouped by the subsystem or pathway that their identifiers have in BiGG, VMH, KEGG or MetaCyc, so a group may be only a fragment of its pathway.
Identifiers like abac:LuPra_05588 are KEGG genes, often of other species, which seem to stand in for this genome's matching genes.

1. (5-Glutamyl)-peptide:amino-acid 5-glutamyltransferase (rxn02791_c), EC 2.3.2.2
   L-3-Cyanoalanine + L-Glutamate <=> gamma-Glutamyl-beta-cyanoalanine + H2O  (cytosol)
   Genes: abac:LuPra_05588 or hpaz:K756_11830

2. (R)-Prunasin beta-D-glucohydrolase (rxn15343_c), EC 3.2.1.118
   H2O + (R)-Prunasin <=> Mandelonitrile + ALPHA-D-GLUCOSE  (cytosol)
   Genes: pary:A4V02_09075 or bfs:BF9343_2818 or lpk:LACPI_0678 or bun:Bun01g_09300 or dori:FH5T_03590 or bun:Bun01g_32460 or bcel:BcellWH2_02291 or bun:Bun01g_16400 or bun:Bun01g_10200 or bdh:GV66_00745 or bun:Bun01g_01090 or bun:Bun01g_36040 or bun:Bun01g_32470 or bun:Bun01g_20710 or bun:Bun01g_10580 or bis:DXK01_002960 or salh:HMF8227_00894 or bun:Bun01g_10240 or bhf:C3V43_10840 or bun:Bun01g_10250 or bun:Bun01g_05130 or bun:Bun01g_08610

3. amygdalin beta-glucosidase (rxn15387_c), EC 3.2.1.117
   (R)-Prunasin + ALPHA-D-GLUCOSE <=> (R)-Amygdalin + H2O  (cytosol)
   Genes: pary:A4V02_09075 or bfs:BF9343_2818 or lpk:LACPI_0678 or bun:Bun01g_09300 or dori:FH5T_03590 or bun:Bun01g_32460 or bcel:BcellWH2_02291 or bun:Bun01g_16400 or bun:Bun01g_10200 or bdh:GV66_00745 or bun:Bun01g_01090 or bun:Bun01g_36040 or bun:Bun01g_32470 or bun:Bun01g_20710 or bun:Bun01g_10580 or bis:DXK01_002960 or salh:HMF8227_00894 or bun:Bun01g_10240 or bhf:C3V43_10840 or bun:Bun01g_10250 or bun:Bun01g_05130 or bun:Bun01g_08610